8-amino-7-oxononanoate biosynthesis I in an organism or community that the file does not name
Subsystem of filtered-Reactions.tbl (DriesClose/Validation-PaRMMoSaHN), a genome-scale metabolic model of an organism or community that the file does not name. It holds 32 reactions and 8 genes.

1. Butyryl-[acyl-carrier protein]:malonyl-CoA C-acyltransferase(decarboxylating, oxoacyl- and enoyl-reducing), EC 1.3.1.9
   H+ + NADH + But-2-enoyl-[acyl-carrier protein] → NAD + Butyryl-ACP  (cytosol)
   Genes: EGBHEG_18880 or EGBHEG_18885

2. butyryl-[acyl-carrier protein]:malonyl-[acyl-carrier-protein] C-acyltransferase (decarboxylating), EC 2.3.1.179, 2.3.1.41
   H+ + Butyryl-ACP + Malonyl-acyl-carrierprotein- → CO2 + 3-Oxohexanoyl-[acp] + ACP  (cytosol)
   Genes: EGBHEG_11405 or EGBHEG_18875 or EGBHEG_18885 or EGBHEG_18895 or EGBHEG_25505 or EGBHEG_25510 or EGBHEG_25580

3. Tetradecanoyl-[acyl-carrier protein]:malonyl-CoA C-acyltransferase(decarboxylating, oxoacyl- and enoyl-reducing), EC 1.3.1.9
   H+ + NADH + (2E)-Tetradecenoyl-[acp] → NAD + Myristoyl-ACP  (cytosol)
   Genes: EGBHEG_18880 or EGBHEG_18885

4. Tetradecanoyl-[acyl-carrier protein]:malonyl-[acyl-carrier-protein] C-acyltransferase (decarboxylating), EC 2.3.1.179, 2.3.1.41
   H+ + Myristoyl-ACP + Malonyl-acyl-carrierprotein- → CO2 + 3-oxohexadecanoyl-acp + ACP  (cytosol)
   Genes: EGBHEG_11405 or EGBHEG_18875 or EGBHEG_18885 or EGBHEG_18895 or EGBHEG_25505 or EGBHEG_25510 or EGBHEG_25580

5. Dodecanoyl-[acyl-carrier protein]:malonyl-CoA C-acyltransferase(decarboxylating, oxoacyl- and enoyl-reducing), EC 1.3.1.9
   H+ + NADH + (2E)-Dodecenoyl-[acp] → NAD + Dodecanoyl-ACP  (cytosol)
   Genes: EGBHEG_18880 or EGBHEG_18885

6. dodecanoyl-[acyl-carrier-protein]:malonyl-[acyl-carrier-protein] C-acyltransferase (decarboxylating), EC 2.3.1.179, 2.3.1.41
   H+ + Dodecanoyl-ACP + Malonyl-acyl-carrierprotein- → CO2 + 3-oxotetradecanoyl-acp + ACP  (cytosol)
   Genes: EGBHEG_11405 or EGBHEG_18875 or EGBHEG_18885 or EGBHEG_18895 or EGBHEG_25505 or EGBHEG_25510 or EGBHEG_25580

7. Octanoyl-[acyl-carrier protein]:malonyl-CoA C-acyltransferase(decarboxylating, oxoacyl- and enoyl-reducing), EC 1.3.1.9
   H+ + NADH + (2E)-Octenoyl-[acp] → NAD + Octanoyl-ACP  (cytosol)
   Genes: EGBHEG_18880 or EGBHEG_18885

8. Octanoyl-[acyl-carrier protein]:malonyl-[acyl-carrier-protein] C-acyltransferase (decarboxylating), EC 2.3.1.179, 2.3.1.41
   H+ + Octanoyl-ACP + Malonyl-acyl-carrierprotein- → CO2 + 3-oxodecanoyl-acp + ACP  (cytosol)
   Genes: EGBHEG_11405 or EGBHEG_18875 or EGBHEG_18885 or EGBHEG_18895 or EGBHEG_25505 or EGBHEG_25510 or EGBHEG_25580

9. Hexanoyl-[acyl-carrier protein]:malonyl-CoA C-acyltransferase(decarboxylating, oxoacyl- and enoyl-reducing), EC 1.3.1.9
   H+ + NADH + (2E)-Hexenoyl-[acp] → NAD + Hexanoyl-ACP  (cytosol)
   Genes: EGBHEG_18880 or EGBHEG_18885

10. hexanoyl-[acyl-carrier protein]:malonyl-[acyl-carrier-protein] C-acyltransferase (decarboxylating), EC 2.3.1.179, 2.3.1.41
   H+ + Hexanoyl-ACP + Malonyl-acyl-carrierprotein- → CO2 + 3-oxooctanoyl-acp + ACP  (cytosol)
   Genes: EGBHEG_11405 or EGBHEG_18875 or EGBHEG_18885 or EGBHEG_18895 or EGBHEG_25505 or EGBHEG_25510 or EGBHEG_25580

11. Decanoyl-[acyl-carrier protein]:malonyl-CoA C-acyltransferase(decarboxylating, oxoacyl- and enoyl-reducing), EC 1.3.1.9
   H+ + NADH + (2E)-Decenoyl-[acp] → NAD + Decanoyl-ACP  (cytosol)
   Genes: EGBHEG_18880 or EGBHEG_18885

12. Decanoyl-[acyl-carrier protein]:malonyl-[acyl-carrier-protein] C-acyltransferase (decarboxylating), EC 2.3.1.179, 2.3.1.41
   H+ + Decanoyl-ACP + Malonyl-acyl-carrierprotein- → CO2 + 3-oxododecanoyl-acp + ACP  (cytosol)
   Genes: EGBHEG_11405 or EGBHEG_18875 or EGBHEG_18885 or EGBHEG_18895 or EGBHEG_25505 or EGBHEG_25510 or EGBHEG_25580

13. Hexadecanoyl-[acyl-carrier protein]:malonyl-CoA C-acyltransferase(decarboxylating, oxoacyl- and enoyl-reducing), EC 1.3.1.9
   H+ + NADH + (2E)-Hexadecenoyl-[acp] → NAD + hexadecanoyl-acp  (cytosol)
   Genes: EGBHEG_18880 or EGBHEG_18885

14. acyl-[acyl-carrier-protein]:NAD+ oxidoreductase, EC 1.3.1.9
   H+ + NADH + trans-2,3-Dehydroacyl-[acyl-carrier protein] → NAD + Acyl-[acyl-carrier protein]  (cytosol)
   Genes: EGBHEG_18880

15. rxn07579, EC 1.3.1.9
   H+ + NADH + (2E)-Octadecenoyl-[acp] → NAD + Stearoyl-[acyl-carrier protein]  (cytosol)
   Genes: EGBHEG_18880

16. 3-oxoacyl-[acyl-carrier-protein] synthase (n-C12:1), EC 2.3.1.179, 2.3.1.41
   H+ + Malonyl-acyl-carrierprotein- + cis-dec-3-enoyl-[acyl-carrier protein] → CO2 + ACP + 3-oxo-cis-dodec-5-enoyl-[acyl-carrier protein]  (cytosol)
   Genes: EGBHEG_11405 or EGBHEG_18895 or EGBHEG_25505 or EGBHEG_25510

17. enoyl-[acyl-carrier-protein] reductase (NADH) (n-C12:1), EC 1.3.1.9
   H+ + NADH + trans-3-cis-5-dodecenoyl-[acyl-carrier protein] ⇌ NAD + cis-dodec-5-enoyl-[acyl-carrier protein]  (cytosol)
   Genes: EGBHEG_18880

18. 3-oxoacyl-[acyl-carrier-protein] synthase (n-C14:1), EC 2.3.1.179, 2.3.1.41
   H+ + Malonyl-acyl-carrierprotein- + cis-dodec-5-enoyl-[acyl-carrier protein] → CO2 + ACP + 3-oxo-cis-myristol-7-eoyl-[acyl-carrier protein]  (cytosol)
   Genes: EGBHEG_11405 or EGBHEG_18895 or EGBHEG_25505 or EGBHEG_25510

19. enoyl-[acyl-carrier-protein] reductase (NADH) (n-C14:1), EC 1.3.1.9
   H+ + NADH + trans-3-cis-7-myristoleoyl-[acyl-carrier protein] ⇌ NAD + Tetradecenoyl-ACP  (cytosol)
   Genes: EGBHEG_18880

20. 3-oxoacyl-[acyl-carrier-protein] synthase (n-C16:1), EC 2.3.1.179, 2.3.1.41
   H+ + Malonyl-acyl-carrierprotein- + Tetradecenoyl-ACP → CO2 + ACP + 3-oxo-cis-palm-9-eoyl-[acyl-carrier protein]  (cytosol)
   Genes: EGBHEG_11405 or EGBHEG_18895 or EGBHEG_25505 or EGBHEG_25510

21. trans hexadecenoyl-[acp] reductase, EC 1.3.1.9
   H+ + NADH + (2E)-Hexadecenoyl-[acp] → NAD + Palmitoyl-ACP  (cytosol)
   Genes: EGBHEG_18880

22. 3-oxoacyl-[acyl-carrier-protein] synthase (n-C18:0), EC 2.3.1.179, 2.3.1.41
   H+ + Malonyl-acyl-carrierprotein- + Palmitoyl-ACP → CO2 + ACP + 3-Oxooctadecanoyl-[acyl-carrier protein]  (cytosol)
   Genes: EGBHEG_11405 or EGBHEG_18895 or EGBHEG_25505 or EGBHEG_25510

23. enoyl-[acyl-carrier-protein] reductase (NADH) (n-C16:1), EC 1.3.1.9
   H+ + NADH + trans-3-cis-9-palmitoleoyl-[acyl-carrier protein] ⇌ NAD + Hexadecenoyl-ACP  (cytosol)
   Genes: EGBHEG_18880

24. 3-oxoacyl-[acyl-carrier-protein] synthase (n-C18:1), EC 2.3.1.179, 2.3.1.41
   H+ + Malonyl-acyl-carrierprotein- + Hexadecenoyl-ACP → CO2 + ACP + 3-oxo-cis-vacc-11-enoyl-[acyl-carrier protein]  (cytosol)
   Genes: EGBHEG_11405 or EGBHEG_18895 or EGBHEG_25505 or EGBHEG_25510

25. enoyl-[acyl-carrier-protein] reductase (NADH) (n-C18:1), EC 1.3.1.9
   H+ + NADH + trans-3-cis-11-vacceoyl-[acyl-carrier protein] ⇌ NAD + Octadecenoyl-ACP  (cytosol)
   Genes: EGBHEG_18880

26. b-ketoacyl synthetase (Iso-C14:0), EC 2.3.1.179, 2.3.1.41
   12 H+ + 8 NADPH + 4 Malonyl-acyl-carrierprotein- + Iso-C6:0 ACP → 4 H2O + 4 CO2 + 8 NADP + 4 ACP + Iso-C14:0 ACP  (cytosol)
   Genes: EGBHEG_11405 or EGBHEG_18895 or EGBHEG_25505 or EGBHEG_25510

27. b-ketoacyl synthetase (Iso-C15:0), EC 2.3.1.179, 2.3.1.41
   12 H+ + 8 NADPH + 4 Malonyl-acyl-carrierprotein- + Iso-C7:0 ACP → 4 H2O + 4 CO2 + 8 NADP + 4 ACP + iso-C15:0 ACP  (cytosol)
   Genes: EGBHEG_11405 or EGBHEG_18895 or EGBHEG_25505 or EGBHEG_25510

28. b-ketoacyl synthetase (C15:0), EC 2.3.1.179, 2.3.1.41
   15 H+ + 10 NADPH + 5 Malonyl-acyl-carrierprotein- + Fatty Acid (n-C5:0 ACP) → 5 H2O + 5 CO2 + 10 NADP + 5 ACP + pentadecanoyl-ACP (n-C15:0ACP)  (cytosol)
   Genes: EGBHEG_11405 or EGBHEG_18895 or EGBHEG_25505 or EGBHEG_25510

29. b-ketoacyl synthetase (Iso-C16:0), EC 2.3.1.179, 2.3.1.41
   15 H+ + 10 NADPH + 5 Malonyl-acyl-carrierprotein- + Iso-C6:0 ACP → 5 H2O + 5 CO2 + 10 NADP + 5 ACP + Iso-C16:0 ACP  (cytosol)
   Genes: EGBHEG_11405 or EGBHEG_18895 or EGBHEG_25505 or EGBHEG_25510

30. b-ketoacyl synthetase (C17:0), EC 2.3.1.179, 2.3.1.41
   18 H+ + 12 NADPH + 6 Malonyl-acyl-carrierprotein- + Fatty Acid (n-C5:0 ACP) → 6 H2O + 6 CO2 + 12 NADP + 6 ACP + heptadecanoyl-ACP (n-C17:0ACP)  (cytosol)
   Genes: EGBHEG_11405 or EGBHEG_18895 or EGBHEG_25505 or EGBHEG_25510

31. MALONYL-ACPDECARBOX-RXN, EC 2.3.1.179, 2.3.1.41
   H+ + Malonyl-acyl-carrierprotein- → CO2 + Acetyl-ACP  (cytosol)
   Genes: EGBHEG_11405 or EGBHEG_18895 or EGBHEG_25505 or EGBHEG_25510

32. Acyl-[acyl-carrier-protein]:malonyl-[acyl-carrier-protein] C-acyltransferase (decarboxylating), EC 2.3.1.179, 2.3.1.41
   H+ + Malonyl-acyl-carrierprotein- + Acetyl-ACP → CO2 + Acetoacetyl-ACP + ACP  (cytosol)
   Genes: EGBHEG_11405 or EGBHEG_18875 or EGBHEG_18885 or EGBHEG_18895 or EGBHEG_25505 or EGBHEG_25510 or EGBHEG_25580